SRR9206235.asm1 (Gibbons-Lab/2021_microbiome_course_data): Cysteine Metabolism
Organism: an organism or community that the file does not name
16 reactions and 24 genes.
The model file names no subsystems; reactions are grouped by the subsystem or pathway that their identifiers have in BiGG, VMH, KEGG or MetaCyc, so a group may be only a fragment of its pathway.

1. 3-sulfino-alanine transaminase (irreversible), EC 2.6.1.1
   3-Sulfino-L-alanine + 2-Oxoglutarate + H+ ⇌ 3-Sulfinopyruvate + L-Glutamate  (cytosol)
   Genes: k141_59_40 or k141_69_199

2. Alanyl aminopeptidase (cys-gly), EC 3.4.11.1, 3.4.11.2, 3.4.11.23, 3.4.13.-, 3.4.13.18
   Cys Gly + H2O → L-Cysteine + Glycine  (cytosol)
   Genes: k141_69_148 or k141_69_44 or k141_76_189 or k141_84_185 or (k141_25_132 and k141_26_63)

3. Cysteine Desulfhydrase, EC 4.4.1.1, 4.4.1.28, 4.4.1.8
   L-Cysteine + H2O → Hydrogen sulfide + Ammonium + Pyruvate  (cytosol)
   Genes: k141_10_19 or k141_48_19 or k141_88_261

4. Cysteine synthase, EC 2.5.1.47, 2.5.1.65
   O-Acetyl-L-serine + Hydrogen sulfide → Acetate + L-Cysteine + H+  (cytosol)
   Genes: k141_21_51 or k141_48_19 or k141_9_79

5. Cysteine transaminase, EC 2.6.1.1, 2.6.1.3
   2-Oxoglutarate + L-Cysteine → L-Glutamate + Mercaptopyruvate  (cytosol)
   Genes: k141_59_40 or k141_69_199

6. Cysteine synthase, EC 2.5.1.47, 2.5.1.65
   O-Acetyl-L-serine + Hydrogen sulfide → Acetate + L-Cysteine + H+  (cytosol)
   Genes: k141_21_51

7. ASPA2
   3-Sulfino-L-alanine + 2-Oxoglutarate + H+ → 3-Sulfinopyruvate + L-Glutamate  (cytosol)
   Genes: k141_69_199

8. Sulfate adenyltransferase, EC 2.7.7.4
   ATP + GTP + H2O + Sulfate → Adenosine 5'-phosphosulfate + GDP + Phosphate + Diphosphate  (cytosol)
   Genes: k141_73_36 and k141_73_37

9. Adenylyl-sulfate kinase, EC 2.7.1.25
   Adenosine 5'-phosphosulfate + ATP → ADP + H+ + 3'-Phosphoadenylyl sulfate  (cytosol)
   Genes: k141_73_35 or k141_73_37 or (k141_73_36 and k141_73_37)

10. Phosphoadenylyl-sulfate reductase (thioredoxin), EC 1.8.4.8
   3'-Phosphoadenylyl sulfate + Reduced thioredoxin → 2 H+ + Adenosine 3',5'-bisphosphate + Sulfite + Oxidized thioredoxin  (cytosol)
   Genes: k141_16_137 or k141_69_120 or k141_76_113

11. 3',5'-bisphosphate nucleotidase, EC 3.1.3.7, 3.1.3.97
   H2O + Adenosine 3',5'-bisphosphate → AMP + Phosphate  (cytosol)
   Genes: k141_73_33

12. Sulfite reductase (NADPH2), EC 1.8.1.2
   5 H+ + 3 Nicotinamide adenine dinucleotide phosphate - reduced + Sulfite → 3 H2O + Hydrogen sulfide + 3 Nicotinamide adenine dinucleotide phosphate  (cytosol)
   Genes: k141_21_71 or k141_76_276

13. Serine O-acetyltransferase, EC 2.3.1.30
   Acetyl-CoA + L-Serine ⇌ O-Acetyl-L-serine + Coenzyme A  (cytosol)
   Genes: k141_17_93

14. Cysteine synthase  Thiosulfate, EC 2.5.1.47, 2.5.1.49, 4.2.99.8
   O-Acetyl-L-serine + Reduced thioredoxin + Thiosulfate → Acetate + L-Cysteine + H+ + Sulfite + Oxidized thioredoxin  (cytosol)
   Genes: k141_21_51 or k141_48_19

15. O-acetyl-L-serine sulfhydrylase, EC 2.5.1.47
   O-Acetyl-L-serine + Thiosulfate → Acetate + S-Sulfo-L-cysteine  (cytosol)
   Genes: k141_21_51 or k141_84_85

16. S-sulfo-L-cysteine sulfite lyase
   2 Reduced glutathione + S-Sulfo-L-cysteine → L-Cysteine + Oxidized glutathione + H+ + Sulfite  (cytosol)